oxidative phosphorylation in Arabidopsis thaliana
Subsystem of Arnold2014_WT_cold_Loopless_tpt2 (HAHerrmann/FluxSamplingCol0Fum2), a genome-scale metabolic model of Arabidopsis thaliana. It holds 4 reactions and 66 genes.

- 5 H+, proton [mitochondrion] + Ubiquinone [mitochondrion] + Nicotinamide adenine dinucleotide - reduced [mitochondrion] → Ubiquinol [mitochondrion] + 4 H+, proton [intermembraneSpace] + Nicotinamide adenine dinucleotide [mitochondrion]. NADH dehydrogenase (Q) (EC 1.6.5.3), encoded by (ATMG01275 or ATMG01120 or ATMG00516) and (ATMG00285 or ATMG01320) and ATMG00990 and (nad4 or nad4L) and (ATMG00513 or ATMG00665 or ATMG00060) and nad6 and nad7 and ATMG00070 and EMB1467 and AT5G11770 (AT1G79010 or AT1G16700) and CI51 and AT4G02580.
- Orthophosphate [mitochondrion] + 4 H+, proton [intermembraneSpace] + Adenosine diphosphate [mitochondrion] ⇌ H2O, water [mitochondrion] + 3 H+, proton [mitochondrion] + Adenosine triphosphate [mitochondrion]. ATP synthase (EC 3.6.3.14), encoded by 3*(atp1) and 3*(AT5G08670 or AT5G08690 or AT5G08680) and ATP3 and (ATP5 or AT5G47030) and AT1G51650 and (ATMG00410 or ATMG01170) and 2*(ATMG00640 or ATMG00480) and 12*(ATMG01080 or AT2G07671) and ATPQ.
- Ubiquinol [mitochondrion] + 2 H+, proton [mitochondrion] + 2 Oxidized cytochrome c [mitochondrion] → 4 H+, proton [intermembraneSpace] + 2 Reduced cytochrome c [mitochondrion] + Ubiquinone [mitochondrion]. Cytc reductase (EC 1.10.2.2), encoded by (AT1G51980 or MPPalpha) and MPPBETA and (AT2G07727 or ATMG00220) and (AT3G27240 or AT5G40810) and (AT5G13440 or AT5G13430) and (AT2G01090 or AT1G15120) and (AT4G32470 or AT5G25450) and (AT3G10860 or AT5G05370) and AT3G52730.
- 8 H+, proton [mitochondrion] + 4 Reduced cytochrome c [mitochondrion] + O2, oxygen [mitochondrion] → 2 H2O, water [mitochondrion] + 4 H+, proton [intermembraneSpace] + 4 Oxidized cytochrome c [mitochondrion]. Cytc oxidase (EC 1.9.3.1), encoded by cox1 and cox2 and ATMG00730 and (AT3G15640 or AT1G80230) and (AT2G47380 or AT3G62400 or AT5G61310) and AT4G37380 and (COX6B or AT5G57815 or AT4G28060).

Genes: ATMG01275, ATMG01120, ATMG00516, ATMG00285, ATMG01320, ATMG00990, nad4, nad4L, ATMG00513, ATMG00665, ATMG00060, nad6, nad7, ATMG00070, EMB1467, AT5G11770, AT1G79010, AT1G16700, CI51, AT4G02580, AT1G51980, MPPalpha, MPPBETA, AT2G07727, ATMG00220, AT3G27240, AT5G40810, AT5G13440, AT5G13430, AT2G01090, AT1G15120, AT4G32470, AT5G25450, AT3G10860, AT5G05370, AT3G52730, cox1, cox2, ATMG00730, AT3G15640, AT1G80230, AT2G47380, AT3G62400, AT5G61310, AT4G37380, COX6B, AT5G57815, AT4G28060, 3*, atp1, AT5G08670, AT5G08690, AT5G08680, ATP3, ATP5, AT5G47030, AT1G51650, ATMG00410, ATMG01170, 2*, ATMG00640, ATMG00480, 12*, ATMG01080, AT2G07671, ATPQ